Cardiolipin Biosynthesis CL(a-13:0/i-14:0/i-14:0/i-19:0) (SMP0046055, PW046961)

Organism: Homo sapiens
Category: Disease

Summary
Cardiolipin (CL) is an important component of the inner mitochondrial membrane where it constitutes about 20% of the total lipid composition. It is essential for the optimal function of numerous enzymes that are involved in mitochondrial energy metabolism. (Wikipedia) Cardiolipin biosynthesis occurs mainly in the mitochondria, but there also exists an alternative synthesis route for CDP-diacylglycerol that takes place in the endoplasmic reticulum. This second route may supplement this pathway. All membrane-localized enzymes are coloured dark green in the image. First, dihydroxyacetone phosphate (or glycerone phosphate) from glycolysis is used by the cytosolic enzyme glycerol-3-phosphate dehydrogenase [NAD(+)] to synthesize sn-glycerol 3-phosphate. Second, the mitochondrial outer membrane enzyme glycerol-3-phosphate acyltransferase esterifies an acyl-group to the sn-1 position of sn-glycerol 3-phosphate to form 1-acyl-sn-glycerol 3-phosphate (lysophosphatidic acid or LPA). Third, the enzyme 1-acyl-sn-glycerol-3-phosphate acyltransferase converts LPA into phosphatidic acid (PA or 1,2-diacyl-sn-glycerol 3-phosphate) by esterifying an acyl-group to the sn-2 position of the glycerol backbone. PA is then transferred to the inner mitochondrial membrane to continue cardiolipin synthesis. Fourth, magnesium-dependent phosphatidate cytidylyltransferase catalyzes the conversion of PA into CDP-diacylglycerol. Fifth, CDP-diacylglycerol--glycerol-3-phosphate 3-phosphatidyltransferase synthesizes phosphatidylglycerophosphate (PGP). Sixth, phosphatidylglycerophosphatase and protein-tyrosine phosphatase dephosphorylates PGP to form phosphatidylglycerol (PG). Last, cardiolipin synthase catalyzes the synthesis of cardiolipin by transferring a phosphatidyl group from a second CDP-diacylglycerol to PG. It requires a divalent metal cation cofactor. Newly synthesized cardiolipins undergo remodeling, a process carried out by the enzyme tafazzin. A mutated tafazzin gene disrupts this post-synthetic remodeling and causes Barth syndrome (BTHS), an X-linked human disease (PMID: 16973164). BTHS patients seem to lack acyl specificity and consequently, many potential cardiolipin species can exist (PMID: 16226238).

Reactions
1. NADH + Dihydroxyacetone phosphate + Hydrogen Ion => NAD + Glycerol 3-phosphate; enzyme: Glycerol-3-phosphate dehydrogenase [NAD(+)], cytoplasmic (GPD1)
2. Anteisotridecanoyl-CoA + Glycerol 3-phosphate => Coenzyme A + LPA(a-13:0/0:0); enzyme: Glycerol-3-phosphate acyltransferase 1, mitochondrial (GPAM)
3. LPA(a-13:0/0:0) + Isotetradecanoyl-CoA => Coenzyme A + PA(a-13:0/i-14:0); enzyme: 1-acyl-sn-glycerol-3-phosphate acyltransferase epsilon (AGPAT5)
4. Cytidine triphosphate + PA(a-13:0/i-14:0) => CDP-DG(a-13:0/i-14:0) + Pyrophosphate; enzyme: Phosphatidate cytidylyltransferase 2 (CDS2); EC 2.7.7.41
5. CDP-DG(a-13:0/i-14:0) + Glycerol 3-phosphate => Cytidine monophosphate + PGP(a-13:0/i-14:0); enzyme: CDP-diacylglycerol--glycerol-3-phosphate 3-phosphatidyltransferase, mitochondrial (PGS1); EC 2.7.8.5
6. Water + PGP(a-13:0/i-14:0) => PG(a-13:0/i-14:0) + Phosphate; enzyme: Phosphatidylglycerophosphatase and protein-tyrosine phosphatase 1 (PTPMT1)
7. CDP-DG(i-14:0/i-19:0) + PG(a-13:0/i-14:0) => Cytidine monophosphate + CL(a-13:0/i-14:0/i-14:0/i-19:0); enzyme: Cardiolipin synthase (CRLS1)

Linked pathways
Glycolysis via Dihydroxyacetone phosphate

Proteins
Phosphatidate cytidylyltransferase 2 (CDS2, O95674); Cardiolipin synthase (CRLS1, Q9UJA2); CDP-diacylglycerol--glycerol-3-phosphate 3-phosphatidyltransferase, mitochondrial (PGS1, Q32NB8); Glycerol-3-phosphate acyltransferase 1, mitochondrial (GPAM, Q9HCL2); Glycerol-3-phosphate dehydrogenase [NAD(+)], cytoplasmic (GPD1, P21695); Phosphatidylglycerophosphatase and protein-tyrosine phosphatase 1 (PTPMT1, Q8WUK0); 1-acyl-sn-glycerol-3-phosphate acyltransferase epsilon (AGPAT5, Q9NUQ2)

Metabolites
Anteisotridecanoyl-CoA; CDP-DG(a-13:0/i-14:0); CDP-DG(i-14:0/i-19:0); CL(a-13:0/i-14:0/i-14:0/i-19:0); Coenzyme A; Cytidine monophosphate; Cytidine triphosphate; Dihydroxyacetone phosphate; Glycerol 3-phosphate; Hydrogen Ion; Isotetradecanoyl-CoA; LPA(a-13:0/0:0); NAD; NADH; PA(a-13:0/i-14:0); PG(a-13:0/i-14:0); PGP(a-13:0/i-14:0); Phosphate; Pyrophosphate; Water

References
PMID 16678169, PMID 21173190, PMID 22409430, PMID 18238778, PMID 16460752, PMID 24549054, PMID 7772607, PMID 14702039, PMID 17974005